One subsystem of KBase model GCF_000092105.1, a genome-scale metabolic model of Planctopirus limnophila DSM 3776: 12 reactions and 4 genes.
The model file names no subsystems; reactions are grouped by the subsystem or pathway that their identifiers have in BiGG, VMH, KEGG or MetaCyc, so a group may be only a fragment of its pathway.

1. L-Tyrosine:2-oxoglutarate aminotransferase, EC 2.6.1.1, 2.6.1.5, 2.6.1.57
   2-Oxoglutarate + L-Tyrosine <=> L-Glutamate + p-hydroxyphenylpyruvate  (cytosol)
   Genes: (PLIM_RS18160 and PLIM_RS14870 and PLIM_RS00680) or PLIM_RS00680 or PLIM_RS17560
   KEGG R00734

2. S-adenosyl-L-methionine:3-(all-trans-octaprenyl)benzene-1,2-diol 2-O-methyltransferase, EC 2.1.1.222
   S-Adenosyl-L-methionine + 2-Octaprenyl-6-hydroxyphenol => S-Adenosyl-homocysteine + H+ + 2-Octaprenyl-6-methoxyphenol  (cytosol)
   KEGG R04988

3. Chorismate hydroxymutase, EC 5.4.4.2, 5.4.99.6
   Chorismate => Isochorismate  (cytosol)
   KEGG R01717

4. rxn03397_c0, EC 2.1.1.201
   S-Adenosyl-L-methionine + 2-Octaprenyl-6-methoxy-1,4-benzoquinone => S-Adenosyl-homocysteine + H+ + 2-Octaprenyl-3-methyl-6-methoxy-1,4-benzoquinone  (cytosol)
   KEGG R04990

5. 2-Octaprenyl-3-methyl-6-methoxy-1,4-benzoquinone ,NADPH2:oxygen oxidoreductase, EC 1.14.13.-
   NADPH + O2 + H+ + 2-Octaprenyl-3-methyl-6-methoxy-1,4-benzoquinone => H2O + NADP + 2-Octaprenyl-3-methyl-5-hydroxy-6-methoxy-1,4-benzoquinone  (cytosol)
   KEGG R06146

6. 3-demethylubiquinone-9 3-o-methyltransferase, EC 2.1.1.64
   S-Adenosyl-L-methionine + 2-Octaprenyl-3-methyl-5-hydroxy-6-methoxy-1,4-benzoquinone => S-Adenosyl-homocysteine + H+ + Ubiquinone-8  (cytosol)
   KEGG R05614

7. chorismate pyruvate-lyase (4-hydroxybenzoate-forming), EC 4.1.3.40
   Chorismate => Pyruvate + 4-Hydroxybenzoate  (cytosol)
   KEGG R01302

8. all-trans-octaprenyl-diphosphate:4-hydroxybenzoate 3-octaprenyltransferase, EC 2.5.1.-, 2.5.1.39
   4-Hydroxybenzoate + Farnesylfarnesylgeraniol => PPi + H+ + 3-Octaprenyl-4-hydroxybenzoate  (cytosol)
   KEGG R05615

9. 3-octaprenyl-4-hydroxybenzoate carboxy-lyase, EC 4.1.1.-
   H+ + 3-Octaprenyl-4-hydroxybenzoate => CO2 + 2-Octaprenylphenol  (cytosol)
   KEGG R04986

10. (1R,6R)-6-hydroxy-2-succinylcyclohexa-2,4-diene-1-carboxylate hydrolyase (2-succinylbenzoate-forming), EC 4.2.1.113
   SHCHC => H2O + Succinylbenzoate  (cytosol)
   KEGG R04031

11. O-Succinylbenzoate:CoA ligase (AMP-forming), EC 6.2.1.26
   ATP + CoA + Succinylbenzoate => PPi + AMP + H+ + Succinylbenzoyl-CoA  (cytosol)
   KEGG R04030

12. O-Succinylbenzoyl-CoA 1,4-dihydroxy-2-naphthoate-lyase, EC 4.1.3.36
   Succinylbenzoyl-CoA => CoA + 1-4-Dihydroxy-2-naphthoate  (cytosol)
   KEGG R04150

Subsystem: Ubiquinone and other terpenoid-quinone biosynthesis